# Inositol phosphate metabolism - Brevundimonas sp. LM2
KEGG pathway brl00562
Organism: Brevundimonas sp. LM2 (Prokaryotes > Bacteria > Alphaproteobacteria > Brevundimonas)
Derived from the reference map by orthology, which does not show that the pathway is active here.
Class: Metabolism > Carbohydrate metabolism

## Reactions
  1D-myo-Inositol 3-phosphate => myo-Inositol. 1D-myo-Inositol 3-phosphate + H2O <=> myo-Inositol + Orthophosphate (R01187, EC 3.1.3.25). Catalysed by myo-inositol-1(or 4)-monophosphatase: BZG35_09300, BZG35_13045.
  1-Phosphatidyl-D-myo-inositol => Inositol 1-phosphate. 1-Phosphatidyl-D-myo-inositol + H2O <=> Inositol 1-phosphate + 1,2-Diacyl-sn-glycerol (R03332, EC 3.1.4.3). Catalysed by phospholipase C: BZG35_06345.
  Inositol 1-phosphate => myo-Inositol. Inositol 1-phosphate + H2O <=> myo-Inositol + Orthophosphate (R01185, EC 3.1.3.25). Catalysed by myo-inositol-1(or 4)-monophosphatase: BZG35_09300, BZG35_13045.
  3-Oxopropanoate => Acetyl-CoA. 3-Oxopropanoate + CoA + NAD+ <=> Acetyl-CoA + CO2 + NADH + H+ (R00705, EC 1.2.1.18, 1.2.1.27). Catalysed by malonate-semialdehyde dehydrogenase (acetylating) / methylmalonate-semialdehyde dehydrogenase: BZG35_00165.
  3-Oxopropanoate => Acetyl-CoA. 3-Oxopropanoate + CoA + NADP+ <=> Acetyl-CoA + CO2 + NADPH + H+ (R00706, EC 1.2.1.18). Catalysed by malonate-semialdehyde dehydrogenase (acetylating) / methylmalonate-semialdehyde dehydrogenase: BZG35_00165.
  Glycerone phosphate => D-Glyceraldehyde 3-phosphate. D-Glyceraldehyde 3-phosphate <=> Glycerone phosphate (R01015, EC 5.3.1.1). Catalysed by triosephosphate isomerase (TIM): BZG35_10465.
  myo-Inositol 4-phosphate => myo-Inositol. myo-Inositol 4-phosphate + H2O <=> myo-Inositol + Orthophosphate (R01186, EC 3.1.3.25). Catalysed by myo-inositol-1(or 4)-monophosphatase: BZG35_09300, BZG35_13045.
  Phytic acid => D-myo-Inositol 1,2,4,5,6-pentakisphosphate. Phytic acid + H2O <=> D-myo-Inositol 1,2,4,5,6-pentakisphosphate + Orthophosphate (R03371, EC 3.1.3.8). Catalysed by 3-phytase: BZG35_02415.
